SRR22360824_bin.10 (ParkinsonLab/Chicken_microbiome): UDP-N-acetylmuramoyl-pentapeptide biosynthesis I (meso-diaminopimelate containing)
Organism: an organism or community that the file does not name
10 reactions and 7 genes.

reaction | equation | compartment | EC | gene rule | PMID
glutamate racemase | L-Glutamate <=> D-Glutamate | cytosol | 5.1.1.3 | k141_29960_12727_11939 | -
UDP-N-acetylmuramoyl-L-alanine:D-glutamate ligase(ADP-forming) | ATP + D-Glutamate + UDP-N-acetylmuramoyl-L-alanine => Phosphate + H+ + ADP + UDP-N-acetylmuramoyl-L-alanyl-D-glutamate | cytosol | 6.3.2.9 | k141_11951_7531_6197 | -
UDP-N-acetylmuramoyl-L-alanyl-D-glutamate:(L)-meso-2,6-diaminoheptanedioate gamma-ligase (ADP-forming) | ATP + meso-2,6-Diaminopimelate + UDP-N-acetylmuramoyl-L-alanyl-D-glutamate => Phosphate + H+ + ADP + UDP-N-acetylmuramoyl-L-alanyl-D-gamma-glutamyl-meso-2-6-diaminopimelate | cytosol | 6.3.2.13 | k141_73082_740_2152 | -
UDP-N-acetylmuramoyl-L-alanyl-D-glutamyl-meso-2,6-diaminoheptanedioate:D-alanyl-D-alanine ligase(ADP-forming) | ATP + Ala-Ala + UDP-N-acetylmuramoyl-L-alanyl-D-gamma-glutamyl-meso-2-6-diaminopimelate => Phosphate + H+ + ADP + UDP-N-acetylmuramoyl-L-alanyl-D-glutamyl-6-carboxy-L-lysyl-D-alanyl- D-alanine | cytosol | 6.3.2.10 | - | -
Phosphoenolpyruvate:UDP-N-acetyl-D-glucosamine 1-carboxyvinyl-transferase | Phosphoenolpyruvate + UDP-N-acetylglucosamine => Phosphate + UDP-N-acetylglucosamine enolpyruvate | cytosol | 2.5.1.7 | k141_71645_1_1035 or k141_73082_5754_6812 | -
UDP-N-acetylmuramate:NADP+ oxidoreductase | H+ + NADH + UDP-N-acetylglucosamine enolpyruvate => NAD + UDP-MurNAc | cytosol | 1.3.1.98, 1.1.1.158 | - | -
UDP-N-acetylmuramate:L-alanine ligase (ADP-forming) | ATP + L-Alanine + UDP-MurNAc => Phosphate + H+ + ADP + UDP-N-acetylmuramoyl-L-alanine | cytosol | 6.3.2.8 | k141_52609_1247_2569 | -
UDP-N-acetylmuramate:NADP+ oxidoreductase | H+ + NADPH + UDP-N-acetylglucosamine enolpyruvate => NADP + UDP-MurNAc | cytosol | 1.3.1.98, 1.1.1.158 | - | -
D-AlanineD-Alanine ligase (ADP-forming) | ATP + 2 D-Alanine => Phosphate + H+ + ADP + Ala-Ala | cytosol | 6.3.2.4 | k141_190204_4686_5702 | -
UDP-N-acetylmuramoyl-L-alanyl-D-glutamyl-L-lysine:alanyl-D-alanine ligase (ADP-forming) | ATP + Ala-Ala + UDP-N-acetylmuramoyl-L-alanyl-D-glutamyl-L-lysine => Phosphate + H+ + ADP + UDP-N-acetylmuramoyl-L-alanyl-D-glutamyl-L-lysyl-D-alanyl-D-alanine | cytosol | 6.3.2.10 | - | -

Genes: k141_29960_12727_11939, k141_71645_1_1035, k141_73082_5754_6812, k141_190204_4686_5702, k141_11951_7531_6197, k141_73082_740_2152, k141_52609_1247_2569